bin15.mdl (vicru93/Community-scale-metabolic-modelling-in-AD): Peptidoglycan biosynthesis
Organism: an organism or community that the file does not name
4 reactions and 4 genes.
The model file names no subsystems; reactions are grouped by the subsystem or pathway that their identifiers have in BiGG, VMH, KEGG or MetaCyc, so a group may be only a fragment of its pathway.

1. UDP-N-acetyl-D-glucosamine:N-acetyl-alpha-D-muramyl(oyl-L-Ala-gamma-D-Glu-L-Lys-D-Ala-D-Ala)-diphosphoundecaprenol 4-beta-N-acetylglucosaminlytransferase (rxn03933_c0), EC 2.4.1.227
   UDP-N-acetylglucosamine + MurAc(oyl-L-Ala-D-gamma-Glu-L-Lys-D-Ala-D-Ala)-diphospho- undecaprenol <=> UDP + Undecaprenyl-diphospho-N-acetylmuramoyl-(N-acetylglucosamine)-L-alanyl-gamma-D-glutamyl-L-lysyl-D-alanyl-D-alanine  (cytosol)
   Genes: bin15.fa_assembly.RAST.CDS.2014 and bin15.fa_assembly.RAST.CDS.2014_mRNA

2. Undecaprenyl-diphosphate phosphohydrolase (rxn03901_c0), EC 3.6.1.27
   H2O + Bactoprenyl diphosphate => Phosphate + 2 H+ + Undecaprenylphosphate  (cytosol)
   Genes: bin15.fa_assembly.RAST.CDS.1927_mRNA and bin15.fa_assembly.RAST.CDS.1927

3. UDP-N-acetylmuramoyl-L-alanyl-gamma-D-glutamyl-meso-2,6-diaminopimeloyl-D-alanyl-D-alanine:undecaprenyl-phosphate phospho-N-acetylmuramoyl-pentapeptide-transferase (rxn03904_c0), EC 2.7.8.13
   UDP-N-acetylmuramoyl-L-alanyl-D-glutamyl-6-carboxy-L-lysyl-D-alanyl- D-alanine + Undecaprenylphosphate => UMP + Undecaprenyl-diphospho-N-acetylmuramoyl-L-alanyl-D-glutamyl-meso-2-6-diaminopimeloyl-D-alanyl-D-alanine  (cytosol)

4. UDP-N-acetyl-D-glucosamine:undecaprenyl-diphospho-N-acetylmuramoyl-L-alanyl-gamma-D-glutamyl-meso-2,6-diaminopimeloyl-D-alanyl-D-alanine 4-beta-N-acetylglucosaminlytransferase (rxn03408_c0), EC 2.4.1.227
   UDP-N-acetylglucosamine + Undecaprenyl-diphospho-N-acetylmuramoyl-L-alanyl-D-glutamyl-meso-2-6-diaminopimeloyl-D-alanyl-D-alanine <=> UDP + Undecaprenyl-diphospho-N-acetylmuramoyl--N-acetylglucosamine-L-ala-D-glu-meso-2-6-diaminopimeloyl-D-ala-D-ala  (cytosol)
   Genes: bin15.fa_assembly.RAST.CDS.2014 and bin15.fa_assembly.RAST.CDS.2014_mRNA